Path2Models BMID000000142352: genome-scale metabolic model of Pseudomonas sp. UW4
Generated automatically from KEGG and MetaCyc with the SuBliMinaL Toolbox for the Path2Models project (PMID 24180668). The file also holds 1213 placeholder transport steps without genes, one for each metabolite, which are not listed.

The model has 1192 reactions, 2368 metabolites and 872 genes. Metabolites by compartment: intracellular 1168, extracellular 1167, biomass 33.
The model assigns no subsystems; reactions are grouped by the KEGG pathway of their KEGG reaction, so a group may be only a fragment of its pathway. Arrows are two-way because the pipeline did not curate directions.

Subsystems (reactions, genes):
- Purine metabolism: 84, 70
- Arginine and proline metabolism: 63, 75
- Porphyrin and chlorophyll metabolism: 47, 40
- Pyrimidine metabolism: 44, 43
- Fatty acid biosynthesis: 43, 26
- Cysteine and methionine metabolism: 38, 34
- Glycolysis / Gluconeogenesis: 36, 41
- Pyruvate metabolism: 33, 55
- Amino sugar and nucleotide sugar metabolism: 33, 29
- Glycine, serine and threonine metabolism: 31, 47
- Valine, leucine and isoleucine degradation: 31, 43
- Phenylalanine, tyrosine and tryptophan biosynthesis: 30, 29
- Fatty acid degradation: 29, 24
- Alanine, aspartate and glutamate metabolism: 29, 34
- Carbon fixation pathways in prokaryotes: 28, 76
- Glyoxylate and dicarboxylate metabolism: 28, 64
- Pentose phosphate pathway: 27, 25
- Folate biosynthesis: 27, 25
- Methane metabolism: 26, 49
- One carbon pool by folate: 26, 20
- Citrate cycle (TCA cycle): 25, 35
- Benzoate degradation: 25, 42
- Starch and sucrose metabolism: 24, 24
- Ubiquinone and other terpenoid-quinone biosynthesis: 24, 19
- Valine, leucine and isoleucine biosynthesis: 24, 19
- Aminoacyl-tRNA biosynthesis: 24, 28
- Reactions with no subsystem: 23, 51
- Phenylalanine metabolism: 23, 32
- Butanoate metabolism: 20, 46
- Fatty acid elongation: 20, 21
- Tyrosine metabolism: 20, 18
- Glycerophospholipid metabolism: 20, 25
- Propanoate metabolism: 19, 34
- Pantothenate and CoA biosynthesis: 19, 22
- Lipopolysaccharide biosynthesis: 18, 15
- Carbon fixation in photosynthetic organisms: 17, 16
- Fructose and mannose metabolism: 17, 15
- Glutathione metabolism: 17, 26
- Nitrogen metabolism: 17, 26
- Vitamin B6 metabolism: 17, 10
- Biotin metabolism: 17, 23
- Terpenoid backbone biosynthesis: 16, 18
- Nicotinate and nicotinamide metabolism: 16, 15
- Lysine biosynthesis: 15, 20
- Histidine metabolism: 15, 19
- Xylene degradation: 15, 9
- Peptidoglycan biosynthesis: 14, 11
- Fluorobenzoate degradation: 14, 10
- Tryptophan metabolism: 13, 29
- Sulfur metabolism: 13, 16
- Geraniol degradation: 12, 16
- Chlorocyclohexane and chlorobenzene degradation: 12, 5
- Riboflavin metabolism: 12, 10
- beta-Alanine metabolism: 11, 19
- Galactose metabolism: 10, 9
- Biosynthesis of unsaturated fatty acids: 10, 23
- Cyanoamino acid metabolism: 10, 12
- Thiamine metabolism: 10, 9
- Lysine degradation: 9, 23
- Styrene degradation: 9, 12
- Dioxin degradation: 8, 5
- Selenocompound metabolism: 8, 10
- Ascorbate and aldarate metabolism: 7, 7
- Aminobenzoate degradation: 7, 15
- D-Glutamine and D-glutamate metabolism: 7, 18
- Glycerolipid metabolism: 7, 9
- Streptomycin biosynthesis: 7, 15
- Toluene degradation: 7, 6
- Chloroalkane and chloroalkene degradation: 7, 5
- Inositol phosphate metabolism: 6, 5
- C5-Branched dibasic acid metabolism: 6, 10
- Steroid degradation: 6, 7
- Taurine and hypotaurine metabolism: 5, 13
- Synthesis and degradation of ketone bodies: 4, 13
- Caprolactam degradation: 4, 12
- Phosphonate and phosphinate metabolism: 4, 6
- Polyketide sugar unit biosynthesis: 4, 11
- Lipoic acid metabolism: 4, 3
- Phenylpropanoid biosynthesis: 4, 2
- Pentose and glucuronate interconversions: 3, 4
- Atrazine degradation: 3, 4
- Glucosinolate biosynthesis: 3, 4
- Isoquinoline alkaloid biosynthesis: 3, 7
- Furfural degradation: 3, 5
- Butirosin and neomycin biosynthesis: 3, 2
- Arachidonic acid metabolism: 3, 5
- Nitrotoluene degradation: 3, 1
- Penicillin and cephalosporin biosynthesis: 2, 2
- Tropane, piperidine and pyridine alkaloid biosynthesis: 2, 6
- D-Alanine metabolism: 2, 3
- Naphthalene degradation: 2, 2
- Limonene and pinene degradation: 2, 7
- Primary bile acid biosynthesis: 2, 1
- Retinol metabolism: 2, 2
- Novobiocin biosynthesis: 1, 6
- Polycyclic aromatic hydrocarbon degradation: 1, 2
- Benzoxazinoid biosynthesis: 1, 1
- Biosynthesis of vancomycin group antibiotics: 1, 2
- Tetracycline biosynthesis: 1, 4
- Aflatoxin biosynthesis: 1, 4
- Biosynthesis of type II polyketide products: 1, 1
- Ether lipid metabolism: 1, 1
- Zeatin biosynthesis: 1, 1
- N-Glycan biosynthesis: 1, 1
- Ethylbenzene degradation: 1, 1
- Biosynthesis of ansamycins: 1, 3

Biomass reaction BIOMASS_REACTION: glycine + L-tyrosine zwitterion + L-aspartate(1-) + L-lysinium(1+) + L-threonine zwitterion + L-isoleucine zwitterion + L-leucine zwitterion + L-valine zwitterion + L-argininium(1+) + L-asparagine zwitterion + glutamate(1-) + L-glutamine zwitterion + L-proline + L-histidine zwitterion + L-alanine zwitterion + L-serine + L-cysteine zwitterion + L-methionine zwitterion + L-phenylalanine + L-tryptophan zwitterion + AMP + GMP(3-) + CMP + UMP(2-) + dAMP + dGMP(2-) + dCMP(2-) + dTMP + glycogen + ATP => ADP + phosphate + biomass